One subsystem of SRR9275493.asm1 (Gibbons-Lab/2021_microbiome_course_data), a genome-scale metabolic model of an organism or community that the file does not name: 3 reactions and 2 genes.
The model file names no subsystems; reactions are grouped by the subsystem or pathway that their identifiers have in BiGG, VMH, KEGG or MetaCyc, so a group may be only a fragment of its pathway.

1. Acid phosphatase (FMN), EC 3.1.3.102, 3.1.3.2
   FMN C17H19N4O9P + H2O -> Phosphate + Riboflavin C17H20N4O6  (cytosol)
   Genes: k141_84_111

2. GTP cyclohydrolase II
   GTP + 3 H2O -> 2 5 Diamino 6 hydroxy 4 5 phosphoribosylamino pyrimidine + Formate + 2 H+ + Diphosphate  (cytosol)

3. Diaminohydroxyphosphoribosylaminopyrimidine deaminase
   2 5 Diamino 6 hydroxy 4 5 phosphoribosylamino pyrimidine + H2O + H+ -> 5-Amino-6-(5'-phosphoribosylamino)uracil + Ammonium  (cytosol)
   Genes: k141_112_6

Subsystem: Riboflavin metabolism